Pathway: Nucleotide metabolism - Bartonella henselae BM1374165
KEGG pathway bhs01232
Organism: Bartonella henselae BM1374165 (Prokaryotes > Bacteria > Alphaproteobacteria > Bartonella)
Genes are placed on KEGG's reference pathway by orthology. The organism may not use every step.
Class: Pathway map

Deoxyribonucleotide biosynthesis, ADP/GDP/CDP/UDP => dATP/dGTP/dCTP/dUTP (module M00053, complete in this genome)
1) ADP => dADP. dADP + Thioredoxin disulfide + H2O <=> Thioredoxin + ADP (R02017, EC 1.17.4.1). Catalysed by ribonucleoside-diphosphate reductase alpha chain: nrdE (BM1374165_00202); ribonucleoside-diphosphate reductase beta chain: nrdF (BM1374165_00203).
2) dADP <=> dATP. ATP + dADP <=> ADP + dATP (R01137, EC 2.7.4.6). Catalysed by nucleoside-diphosphate kinase: ndk (BM1374165_00536).
3) New starting compound: GDP => dGDP. dGDP + Thioredoxin disulfide + H2O <=> GDP + Thioredoxin (R02019, EC 1.17.4.1). Catalysed by ribonucleoside-diphosphate reductase alpha chain: nrdE; ribonucleoside-diphosphate reductase beta chain: nrdF.
4) dGDP <=> dGTP. ATP + dGDP <=> ADP + dGTP (R01857, EC 2.7.4.6). Catalysed by nucleoside-diphosphate kinase: ndk.
5) New starting compound: CDP => dCDP. dCDP + Thioredoxin disulfide + H2O <=> Thioredoxin + CDP (R02024, EC 1.17.4.1). Catalysed by ribonucleoside-diphosphate reductase alpha chain: nrdE; ribonucleoside-diphosphate reductase beta chain: nrdF.
6) dCDP <=> dCTP. ATP + dCDP <=> ADP + dCTP (R02326, EC 2.7.4.6). Catalysed by nucleoside-diphosphate kinase: ndk.
7) New starting compound: UDP <=> dUDP. dUDP + Thioredoxin disulfide + H2O <=> Thioredoxin + UDP (R02018, EC 1.17.4.1). Catalysed by ribonucleoside-diphosphate reductase alpha chain: nrdE; ribonucleoside-diphosphate reductase beta chain: nrdF.
8) dUDP <=> dUTP. ATP + dUDP <=> ADP + dUTP (R02331, EC 2.7.4.6). Catalysed by nucleoside-diphosphate kinase: ndk.

Pyrimidine deoxyribonucleotide biosynthesis, UDP => dTTP (module M00938, complete in this genome)
1) UDP <=> dUDP. Reaction R02018 (nrdE, nrdF), as in step 7 of module M00053.
2) dUDP <=> dUTP. Reaction R02331 (ndk), as in step 8 of module M00053.
3) dUTP => dUMP. dUTP + H2O <=> dUMP + Diphosphate (R02100, EC 3.6.1.23). Catalysed by dUTP diphosphatase: dut_1 (BM1374165_01514), dut_3 (BM1374165_01516).
4) dUMP => dTMP. dUMP + 5,10-Methylenetetrahydrofolate <=> Dihydrofolate + dTMP (R02101, EC 2.1.1.45). Catalysed by thymidylate synthase: thyA (BM1374165_01139).
5) dTMP => dTDP. ATP + dTMP <=> ADP + dTDP (R02094, EC 2.7.4.9). Catalysed by dTMP kinase: tmk (BM1374165_00931).
6) dTDP <=> dTTP. ATP + dTDP <=> ADP + dTTP (R02093, EC 2.7.4.6). Catalysed by nucleoside-diphosphate kinase: ndk.

Guanine ribonucleotide biosynthesis, IMP => GDP,GTP (module M00050, complete in this genome)
1) IMP => Xanthosine 5'-phosphate. IMP + NAD+ + H2O <=> Xanthosine 5'-phosphate + NADH + H+ (R01130, EC 1.1.1.205). Catalysed by IMP dehydrogenase: guaB (BM1374165_00188).
2) Xanthosine 5'-phosphate => GMP. ATP + Xanthosine 5'-phosphate + Ammonia <=> AMP + Diphosphate + GMP (R01230, EC 6.3.5.2). Catalysed by GMP synthase (glutamine-hydrolysing): guaA (BM1374165_00191), guA (BM1374165_01662). Alternatively: ATP + Xanthosine 5'-phosphate + L-Glutamine + H2O <=> AMP + Diphosphate + GMP + L-Glutamate (R01231, EC 6.3.5.2). Catalysed by GMP synthase (glutamine-hydrolysing): guaA, guA.
3) GMP <=> GDP. ATP + GMP <=> ADP + GDP (R00332, EC 2.7.4.8). Catalysed by guanylate kinase: gmk (BM1374165_00520).
4) GDP <=> GTP. ATP + GDP <=> ADP + GTP (R00330, EC 2.7.4.6). Catalysed by nucleoside-diphosphate kinase: ndk.

Pyrimidine ribonucleotide biosynthesis, UMP => UDP/UTP,CDP/CTP (module M00052, complete in this genome)
1) UMP <=> UDP. ATP + UMP <=> ADP + UDP (R00158, EC 2.7.4.22). Catalysed by uridylate kinase: pyrH (BM1374165_00611).
2) UDP <=> UTP. ATP + UDP <=> ADP + UTP (R00156, EC 2.7.4.6). Catalysed by nucleoside-diphosphate kinase: ndk.
3) UTP => CTP. ATP + UTP + Ammonia <=> ADP + Orthophosphate + CTP (R00571, EC 6.3.4.2). Catalysed by CTP synthase: pyrG (BM1374165_00555). Alternatively: ATP + UTP + L-Glutamine + H2O <=> ADP + Orthophosphate + CTP + L-Glutamate (R00573, EC 6.3.4.2). Catalysed by CTP synthase: pyrG.
4) CTP <=> CDP. ATP + CDP <=> ADP + CTP (R00570, EC 2.7.4.6). Catalysed by nucleoside-diphosphate kinase: ndk.

Adenine ribonucleotide biosynthesis, IMP => ADP,ATP (module M00049, complete in this genome)
1) IMP => N6-(1,2-Dicarboxyethyl)-AMP. GTP + IMP + L-Aspartate <=> GDP + Orthophosphate + N6-(1,2-Dicarboxyethyl)-AMP (R01135, EC 6.3.4.4). Catalysed by adenylosuccinate synthase: purA (BM1374165_00357).
2) N6-(1,2-Dicarboxyethyl)-AMP => AMP. N6-(1,2-Dicarboxyethyl)-AMP <=> Fumarate + AMP (R01083, EC 4.3.2.2). Catalysed by adenylosuccinate lyase: purB (BM1374165_01017).
3) AMP <=> ADP. ATP + AMP <=> 2 ADP (R00127, EC 2.7.4.3). Catalysed by adenylate kinase: adk (BM1374165_01076).
4) ADP <=> ATP. ATP + NDP <=> ADP + Nucleoside triphosphate (R00331, EC 2.7.4.6). Catalysed by nucleoside-diphosphate kinase: ndk.

Further reactions
* Adenosine => Inosine. Adenosine + H2O <=> Inosine + Ammonia (R01560, EC 3.5.4.4). Catalysed by purine-nucleoside/S-methyl-5'-thioadenosine phosphorylase / adenosine deaminase: yfiH (BM1374165_01221).
* Inosine <=> Hypoxanthine. Inosine + Orthophosphate <=> Hypoxanthine + alpha-D-Ribose 1-phosphate (R01863, EC 2.4.2.1). Catalysed by purine-nucleoside/S-methyl-5'-thioadenosine phosphorylase / adenosine deaminase: yfiH.
* Guanosine <=> Guanine. Guanosine + Orthophosphate <=> Guanine + alpha-D-Ribose 1-phosphate (R02147, EC 2.4.2.1). Catalysed by purine-nucleoside/S-methyl-5'-thioadenosine phosphorylase / adenosine deaminase: yfiH.
* dGTP => Deoxyguanosine. dGTP + H2O <=> Deoxyguanosine + Triphosphate (R01856, EC 3.1.5.1). Catalysed by dGTPase: dgt (BM1374165_01043).
* dGMP => Deoxyguanosine. dGMP + H2O <=> Deoxyguanosine + Orthophosphate (R01968, EC 3.1.3.89). Catalysed by 5'-nucleotidase: BM1374165_00495.
* dGMP <=> dGDP. ATP + dGMP <=> ADP + dGDP (R02090, EC 2.7.4.8). Catalysed by guanylate kinase: gmk.
* CMP <=> CDP. ATP + CMP <=> ADP + CDP (R00512, EC 2.7.4.25). Catalysed by CMP/dCMP kinase: cmk (BM1374165_00096).
* dUMP => dUDP. ATP + dUMP <=> ADP + dUDP (R02098, EC 2.7.4.9). Catalysed by dTMP kinase: tmk.
* dUMP => Deoxyuridine. dUMP + H2O <=> Deoxyuridine + Orthophosphate (R02102, EC 3.1.3.89). Catalysed by 5'-nucleotidase: BM1374165_00495.
* dCMP => Deoxycytidine. dCMP + H2O <=> Deoxycytidine + Orthophosphate (R01664, EC 3.1.3.89). Catalysed by 5'-nucleotidase: BM1374165_00495.
* dCMP <=> dCDP. ATP + dCMP <=> ADP + dCDP (R01665, EC 2.7.4.25). Catalysed by CMP/dCMP kinase: cmk.
* dCTP => dUTP. dCTP + H2O <=> dUTP + Ammonia (R02325, EC 3.5.4.13). Catalysed by dCTP deaminase: BM1374165_00279.
* dTMP => Thymidine. dTMP + H2O <=> Thymidine + Orthophosphate (R01569, EC 3.1.3.89). Catalysed by 5'-nucleotidase: BM1374165_00495.
* dTTP => dTMP. dTTP + H2O <=> dTMP + Diphosphate (R11323, EC 3.6.1.9, 3.6.1.-). Catalysed by nucleoside triphosphate diphosphatase: mazG_1 (BM1374165_00709), mazG_2 (BM1374165_00810); nucleoside triphosphate pyrophosphatase: maf1 (BM1374165_00002), maf2 (BM1374165_01464).
* Adenosine <=> Adenine. Adenosine + Orthophosphate <=> Adenine + alpha-D-Ribose 1-phosphate (R01561, EC 2.4.2.1). Catalysed by purine-nucleoside/S-methyl-5'-thioadenosine phosphorylase / adenosine deaminase: yfiH.
* ATP => AMP. ATP + H2O <=> AMP + Diphosphate (R00087, EC 3.6.1.9). Catalysed by nucleoside triphosphate diphosphatase: mazG_1, mazG_2.
* GTP => GMP. GTP + H2O <=> GMP + Diphosphate (R00426, EC 3.6.1.9). Catalysed by nucleoside triphosphate diphosphatase: mazG_1, mazG_2.
* UTP => UMP. UTP + H2O <=> UMP + Diphosphate (R00662, EC 3.6.1.9, 3.6.1.-). Catalysed by nucleoside triphosphate diphosphatase: mazG_1, mazG_2; nucleoside triphosphate pyrophosphatase: maf1, maf2.
* CTP => CMP. CTP + H2O <=> CMP + Diphosphate (R00515, EC 3.6.1.9, 3.6.1.-). Catalysed by nucleoside triphosphate diphosphatase: mazG_1, mazG_2; nucleoside triphosphate pyrophosphatase: maf1, maf2.
* XTP => Xanthosine 5'-phosphate. XTP + H2O <=> Xanthosine 5'-phosphate + Diphosphate (R02720, EC 3.6.1.66). Catalysed by XTP/dITP diphosphohydrolase: BM1374165_00055.
* dIDP <=> dITP. ATP + dIDP <=> ADP + dITP (R03530, EC 2.7.4.6). Catalysed by nucleoside-diphosphate kinase: ndk.
* dITP => 2'-Deoxyinosine 5'-phosphate. dITP + H2O <=> 2'-Deoxyinosine 5'-phosphate + Diphosphate (R03531, EC 3.6.1.66). Catalysed by XTP/dITP diphosphohydrolase: BM1374165_00055.
* 2'-Deoxyinosine 5'-phosphate => Deoxyinosine. 2'-Deoxyinosine 5'-phosphate + H2O <=> Deoxyinosine + Orthophosphate (R12958, EC 3.1.3.89). Catalysed by 5'-nucleotidase: BM1374165_00495.
* IDP <=> ITP. ATP + IDP <=> ADP + ITP (R00722, EC 2.7.4.6). Catalysed by nucleoside-diphosphate kinase: ndk.
* dAMP <=> dADP. ATP + dAMP <=> ADP + dADP (R01547, EC 2.7.4.3). Catalysed by adenylate kinase: adk.
* dAMP => Deoxyadenosine. dAMP + H2O <=> Deoxyadenosine + Orthophosphate (R02088, EC 3.1.3.89). Catalysed by 5'-nucleotidase: BM1374165_00495.

Modules complete in this genome
* Adenine ribonucleotide biosynthesis, IMP => ADP,ATP (M00049)
* Guanine ribonucleotide biosynthesis, IMP => GDP,GTP (M00050)
* Pyrimidine ribonucleotide biosynthesis, UMP => UDP/UTP,CDP/CTP (M00052)
* Deoxyribonucleotide biosynthesis, ADP/GDP/CDP/UDP => dATP/dGTP/dCTP/dUTP (M00053)
* Pyrimidine deoxyribonucleotide biosynthesis, UDP => dTTP (M00938)
